Pathway: Mismatch repair - Serratia sp. FGI94
KEGG pathway smaf03430
Organism: Serratia sp. FGI94 (Prokaryotes > Bacteria > Enterobacteria > Serratia)
The steps and any description are KEGG's general ones. This genome's genes are matched to them by orthology.
Class: Genetic Information Processing > Replication and repair

Genes
- D781_0787: DNA mismatch repair protein MutS [K03555]
- D781_0332: DNA mismatch repair protein MutL [K03572]
- D781_3568: DNA mismatch repair protein MutH [K03573]
- D781_0160: ATP-dependent DNA helicase UvrD [K03657; EC 5.6.2.4]
- D781_2963: exonuclease I [K01141; EC 3.1.11.1]
- D781_3350: Exodeoxyribonuclease VII large subunit [K03601; EC 3.1.11.6]
- D781_0992: Exodeoxyribonuclease VII small subunit [K03602; EC 3.1.11.6]
- D781_2612: DNA polymerase III epsilon subunit-like 3'-5' exonuclease [K10857; EC 3.1.11.-]
- D781_3636: single-stranded-DNA-specific exonuclease RecJ [K07462; EC 3.1.-.-]
- D781_4169: single stranded DNA-binding protein [K03111]
- D781_3513: DNA-directed DNA polymerase III PolC [K02337; EC 2.7.7.7]
- D781_0002: DNA polymerase III, beta subunit [K02338; EC 2.7.7.7]
- D781_1057: DNA polymerase III, subunit gamma/tau [K02343; EC 2.7.7.7]
- D781_1122: DNA polymerase III, delta subunit [K02340; EC 2.7.7.7]
- D781_1822: DNA polymerase III, delta' subunit [K02341; EC 2.7.7.7]
- D781_0877: DNA polymerase III, epsilon subunit [K02342; EC 2.7.7.7]
- D781_3041: DNA polymerase III epsilon subunit-like 3'-5' exonuclease [K02342; EC 2.7.7.7]
- D781_1098: DNA polymerase III, theta subunit [K02345; EC 2.7.7.7]
- D781_2610: DNA polymerase III, theta subunit [K02345; EC 2.7.7.7]
- D781_0467: DNA polymerase III, chi subunit [K02339; EC 2.7.7.7]
- D781_0600: DNA polymerase III, psi subunit [K02344; EC 2.7.7.7]
- D781_3225: DNA ligase, NAD-dependent [K01972; EC 6.5.1.2]
- D781_4529: NAD-dependent DNA ligase [K01972; EC 6.5.1.2]
- D781_4322: DNA adenine methylase Dam [K06223; EC 2.1.1.72]
